Fatty acid activation in Mycobacterium icosiumassiliensis 8WA6
Subsystem of EMBL GEMs Mycobacterium icosiumassiliensis 8WA6, a genome-scale metabolic model of Mycobacterium icosiumassiliensis 8WA6. It holds 6 reactions and 8 genes.
The model file names no subsystems; reactions are grouped by the subsystem or pathway that their identifiers have in BiGG, VMH, KEGG or MetaCyc, so a group may be only a fragment of its pathway.

1. Fatty acid  CoA ligase  hexadecanoate (FACOAL160), EC 6.2.1.3
   ATP + Coenzyme A + Hexadecanoate (n-C16:0) => AMP + Palmitoyl-CoA (n-C16:0CoA) + Diphosphate  (cytosol)
   Genes: WP_067968513.1 or WP_067971928.1 or WP_067972140.1 or WP_067973976.1 or WP_067975071.1 or WP_067976863.1 or WP_067976932.1

2. Fatty acid  CoA ligase  hexadecenoate (FACOAL161)
   ATP + Coenzyme A + Hexadecenoate (n-C16:1) => AMP + Hexadecenoyl-CoA (n-C16:1CoA) + Diphosphate  (cytosol)
   Genes: WP_067968513.1 or WP_067971928.1 or WP_067975071.1 or WP_067976863.1

3. Fatty acid  CoA ligase  octadecanoate (FACOAL180), EC 6.2.1.3
   ATP + Coenzyme A + Octadecanoate (n-C18:0) => AMP + Diphosphate + Stearoyl-CoA (n-C18:0CoA)  (cytosol)
   Genes: WP_067971928.1 or WP_067976863.1

4. Fatty acid  CoA ligase  octadecenoate (FACOAL181)
   ATP + Coenzyme A + Octadecenoate (n-C18:1) => AMP + Octadecenoyl-CoA (n-C18:1CoA) + Diphosphate  (cytosol)
   Genes: WP_067968513.1 or WP_067971928.1 or WP_067973456.1 or WP_067975071.1 or WP_067976863.1

5. Fatty-acid--CoA ligase (FACOAL200)
   ATP + Coenzyme A + Arachidic acid => AMP + Diphosphate + Arachidyl coenzyme A  (cytosol)
   Genes: WP_067971928.1 or WP_067976863.1

6. Fatty-acid--CoA ligase (octanoate) (FACOAL80), EC 6.2.1.3
   ATP + Coenzyme A + Octanoate (n-C8:0) => AMP + Octanoyl-CoA (n-C8:0CoA) + Diphosphate  (cytosol)
   Genes: WP_067971928.1 or WP_067976863.1 or WP_067976932.1